AGORA2 Enterococcus faecium Aus0004: genome-scale metabolic model of Enterococcus faecium Aus0004 (version 2.01)
AGORA2 reconstructs the metabolism of human-associated microbes: drafts from KBase/ModelSEED refined with the DEMETER pipeline (Heinken et al. 2023, PMID 36658342).

The model has 1426 reactions, 1397 metabolites and 1121 genes. Metabolites by compartment: cytosol 1242, extracellular space 155.

Subsystems (reactions, genes):
- Exchange/demand reaction: 167, 129
- Transport, extracellular: 160, 193
- Glycerophospholipid metabolism: 135, 61
- Fatty acid synthesis: 102, 7
- Nucleotide interconversion: 65, 52
- Cell wall biosynthesis: 62, 42
- Xenobiotics metabolism: 37, 39
- Glycolysis/gluconeogenesis: 31, 77
- Pentose phosphate pathway: 27, 45
- Pentose and glucuronate interconversions: 24, 36
- Pyruvate metabolism: 24, 44
- Fructose and mannose metabolism: 23, 45
- Folate metabolism: 22, 28
- Pyrimidine synthesis: 22, 18
- Methionine and cysteine metabolism: 20, 37
- Starch and sucrose metabolism: 20, 26
- Ubiquinone and other terpenoid-quinone biosynthesis: 19, 2
- Arginine and proline metabolism: 19, 23
- Peptide metabolism: 18, 3
- Aminosugar metabolism: 16, 23
- Purine catabolism: 15, 18
- Galactose metabolism: 15, 24
- Flavonoid, isoflavonoid, and polyphenol metabolism: 15, 17
- Fatty acid oxidation: 14, 9
- Pyrimidine catabolism: 13, 15
- NAD metabolism: 13, 15
- Plant polysaccharide degradation: 12, 18
- Miscellaneous: 12, 23
- Phenylalanine metabolism: 12, 17
- Purine synthesis: 11, 13
- Glycine, serine, alanine, and threonine metabolism: 11, 23
- CoA synthesis: 10, 11
- Terpenoid backbone biosynthesis: 10, 10
- Lysine metabolism: 9, 11
- Propanoate metabolism: 9, 15
- Valine, leucine, and isoleucine metabolism: 9, 6
- Reactions with no subsystem: 9, 13
- Tyrosine metabolism: 8, 22
- Vitamin B12 metabolism: 8, 2
- N-glycan degradation: 8, 16
- Glutathione metabolism: 8, 12
- Citric acid cycle: 8, 9
- Sphingolipid metabolism: 7, 11
- Alanine and aspartate metabolism: 7, 8
- Glutamate metabolism: 7, 9
- Bile acid metabolism: 7, 16
- Squalene and cholesterol synthesis: 7, 18
- Thiamine metabolism: 7, 13
- Sulfur metabolism: 6, 11
- Inositol phosphate metabolism: 6, 7
- Glyoxylate and dicarboxylate metabolism: 6, 8
- Urea cycle: 5, 7
- Cholesterol metabolism: 5, 5
- O-glycan degradation: 5, 8
- Selenoamino acid metabolism: 5, 12
- Tryptophan metabolism: 4, 3
- Nucleotide salvage pathway: 4, 7
- Drug metabolism: 4, 2
- Nucleotide sugar metabolism: 4, 7
- Vitamin B6 metabolism: 4, 6
- Vitamin B2 metabolism: 4, 6
- Vitamin A metabolism: 4, 11
- Others: 4, 10
- Beta-alanine metabolism: 3, 11
- Ascorbate and aldarate metabolism: 3, 4
- Biotin metabolism: 3, 5
- Histidine metabolism: 3, 3
- Lipopolysaccharide biosynthesis: 3, 4
- ROS detoxification: 3, 4
- Chlorocyclohexane and chlorobenzene degradation: 2, 2
- Benzoate degradation: 2, 4
- Aminobenzoate degradation: 2, 5
- Butanoate metabolism: 2, 1
- Atrazine degradation: 2, 3
- C5-branched dibasic acid metabolism: 2, 3
- Methane metabolism: 2, 1
- Geraniol degradation: 2, 4
- Histone phosphorylation: 2, 4
- Limonene and pinene degradation: 2, 2
- Unassigned: 2, 7
- Isoquinoline alkaloid biosynthesis: 2, 3
- Taurine and hypotaurine metabolism: 2, 3
- Phosphonate and phosphinate metabolism: 1, 1
- Ether lipid metabolism: 1, 1
- Zeatin biosynthesis: 1, 1
- Toluene degradation: 1, 1
- Heparan sulfate degradation: 1, 2
- tRNA Charging: 1, 1
- Glycosphingolipid metabolism: 1, 1
- Arachidonic acid metabolism: 1, 1
- Biosynthesis of siderophore group nonribosomal peptides: 1, 6
- Primary amine metabolism: 1, 1
- Cyanoamino acid metabolism: 1, 2
- Aminophosphonate metabolism: 1, 3
- Oxidative phosphorylation: 1, 2
- Porphyrin and chlorophyll metabolism: 1, 2
- Lipoate metabolism: 1, 1
- Carbon fixation in photosynthetic organisms: 1, 2
- CoA catabolism: 1, 1
- Bile acid synthesis: 1, 8